2702.180 (emmamglass/Gardnerella_Pangenome): Peptidoglycan biosynthesis
Organism: Gardnerella vaginalis
8 reactions and 13 genes.
The model file names no subsystems; reactions are grouped by the subsystem or pathway that their identifiers have in BiGG, VMH, KEGG or MetaCyc, so a group may be only a fragment of its pathway.
The model names genes by KEGG entries, such as prr:AT705_15850. These are probably homologs, not this organism's own genes.

- Bactoprenyl diphosphate → Undecaprenyl-diphospho-N-acetylmuramoyl--N-acetylglucosamine-L-ala-D-glu-meso-2-6-diaminopimeloyl-D-ala-D-ala in the cytosol. [Poly-N-Acetyl-D-Glucosaminyl-(1->4)-(N-Acetyl-D-Muramoylpentapeptide)]-Diphosphoundecaprenol:[N-Acetyl-D-Glucosaminyl-(1->4)-N-Acetyl-D-Muramoylpentapeptide]-Diphosphoundecaprenol Polysaccharidetransferase (EC 2.4.1.129), encoded by prr:AT705_15850 or cpy:Cphy_1337 or asol:BEN76_03690 or gvh:HMPREF9231_0015 or crs:FQB35_11095.
- UDP-N-acetylglucosamine + Undecaprenyl-diphospho-N-acetylmuramoyl-L-alanyl-D-glutamyl-meso-2-6-diaminopimeloyl-D-alanyl-D-alanine ⇌ Undecaprenyl-diphospho-N-acetylmuramoyl--N-acetylglucosamine-L-ala-D-glu-meso-2-6-diaminopimeloyl-D-ala-D-ala + UDP in the cytosol. Udp-N-Acetyl-D-Glucosamine:Undecaprenyl-Diphospho-N-Acetylmuramoyl-L-Alanyl-Gamma-D-Glutamyl-Meso-2,6-Diaminopimeloyl-D-Alanyl-D-Alanine 4-Beta-N-Acetylglucosaminlytransferase (EC 2.4.1.227), encoded by lxy:O159_16300 or gvh:HMPREF9231_1083.
- UDP-N-acetylmuramoyl-L-alanyl-D-glutamyl-L-lysine + ATP + Ala-Ala ⇌ UDP-N-acetylmuramoyl-L-alanyl-D-glutamyl-L-lysyl-D-alanyl-D-alanine + ADP + Phosphate + H+ in the cytosol. Udp-N-Acetylmuramoyl-L-Alanyl-D-Glutamyl-L-Lysine:Alanyl-D-Alanine Ligase (Adp-Forming) (EC 6.3.2.10), encoded by slac:SKTS_14590 or gvh:HMPREF9231_1087.
- Bactoprenyl diphosphate + H2O → Phosphate + 2 H+ + Undecaprenylphosphate in the cytosol. Undecaprenyl-diphosphate phosphohydrolase (EC 3.6.1.27), encoded by avc:NCTC10951_01946 or sgg:SGGBAA2069_c17470.
- UDPMurAc(oyl-L-Ala-D-gamma-Glu-L-Lys-D-Ala-D-Ala) + Undecaprenylphosphate ⇌ MurAc(oyl-L-Ala-D-gamma-Glu-L-Lys-D-Ala-D-Ala)-diphospho- undecaprenol + UMP in the cytosol. Udpmurac(Oyl-L-Ala-D-Gamma-Glu-L-Lys-D-Ala-D-Ala):Undecaprenyl-Phosphate Phospho-N-Acetylmuramoyl-Pentapeptide-Transferase (EC 2.7.8.13), encoded by gvh:HMPREF9231_1086.
- UDP-N-acetylmuramoyl-L-alanyl-D-glutamyl-6-carboxy-L-lysyl-D-alanyl- D-alanine + Undecaprenylphosphate ⇌ Undecaprenyl-diphospho-N-acetylmuramoyl-L-alanyl-D-glutamyl-meso-2-6-diaminopimeloyl-D-alanyl-D-alanine + UMP in the cytosol. Udp-N-Acetylmuramoyl-L-Alanyl-Gamma-D-Glutamyl-Meso-2,6-Diaminopimeloyl-D-Alanyl-D-Alanine:Undecaprenyl-Phosphate Phospho-N-Acetylmuramoyl-Pentapeptide-Transferase (EC 2.7.8.13), encoded by gvh:HMPREF9231_1086.
- UDP-N-acetylglucosamine + MurAc(oyl-L-Ala-D-gamma-Glu-L-Lys-D-Ala-D-Ala)-diphospho- undecaprenol ⇌ Undecaprenyl-diphospho-N-acetylmuramoyl-(N-acetylglucosamine)-L-alanyl-gamma-D-glutamyl-L-lysyl-D-alanyl-D-alanine + UDP in the cytosol. Udp-N-Acetyl-D-Glucosamine:N-Acetyl-Alpha-D-Muramyl(Oyl-L-Ala-Gamma-D-Glu-L-Lys-D-Ala-D-Ala)-Diphosphoundecaprenol 4-Beta-N-Acetylglucosaminlytransferase (EC 2.4.1.227), encoded by lxy:O159_16300 or gvh:HMPREF9231_1083.
- Undecaprenyl-diphospho-N-acetylmuramoyl-(N-acetylglucosamine)-L-alanyl-gamma-D-glutamyl-L-lysyl-D-alanyl-D-alanine + L-Alanyl-tRNA ⇌ Undecaprenyl-diphospho-N-acetylmuramoyl-(N-acetylglucosamine)-L-alanyl-gamma-D-glutamyl-L-lysyl-(L-alanyl)-D-alanyl-D-alanine + H+ + tRNA(Ala) in the cytosol. L-alanyl-tRNA:undecaprenyl-diphospho-N-acetylmuramoyl-(N-acetylglucosamine)-L-alanyl-gamma-D-glutamyl-L-lysyl-D-alanyl-D-alanine N6-alanyltransferase (EC 2.3.2.10), encoded by gvh:HMPREF9231_1109.

Genes: prr:AT705_15850, cpy:Cphy_1337, asol:BEN76_03690, gvh:HMPREF9231_0015, crs:FQB35_11095, gvh:HMPREF9231_1086, slac:SKTS_14590, gvh:HMPREF9231_1087, lxy:O159_16300, gvh:HMPREF9231_1083, avc:NCTC10951_01946, sgg:SGGBAA2069_c17470, gvh:HMPREF9231_1109